Cardiolipin Biosynthesis CL(20:4(5Z,8Z,11Z,14Z)/18:2(9Z,12Z)/22:5(7Z,10Z,13Z,16Z,19Z)/22:6(4Z,7Z,10Z,13Z,16Z,19Z)) (SMP0325040)

Organism: Mus musculus
Category: Metabolite Pathway / Metabolic

Description:
Cardiolipin (CL) is an important component of the inner mitochondrial membrane where it constitutes about 20% of the total lipid composition. It is essential for the optimal function of numerous enzymes that are involved in mitochondrial energy metabolism (Wikipedia). Cardiolipin biosynthesis occurs mainly in the mitochondria, but there also exists an alternative synthesis route for CDP-diacylglycerol that takes place in the endoplasmic reticulum. This second route may supplement this pathway. All membrane-localized enzymes are coloured dark green in the image. First, dihydroxyacetone phosphate (or glycerone phosphate) from glycolysis is used by the cytosolic enzyme glycerol-3-phosphate dehydrogenase [NAD(+)] to synthesize sn-glycerol 3-phosphate. Second, the mitochondrial outer membrane enzyme glycerol-3-phosphate acyltransferase esterifies an acyl-group to the sn-1 position of sn-glycerol 3-phosphate to form 1-acyl-sn-glycerol 3-phosphate (lysophosphatidic acid or LPA). Third, the enzyme 1-acyl-sn-glycerol-3-phosphate acyltransferase converts LPA into phosphatidic acid (PA or 1,2-diacyl-sn-glycerol 3-phosphate) by esterifying an acyl-group to the sn-2 position of the glycerol backbone. PA is then transferred to the inner mitochondrial membrane to continue cardiolipin synthesis. Fourth, magnesium-dependent phosphatidate cytidylyltransferase catalyzes the conversion of PA into CDP-diacylglycerol. Fifth, CDP-diacylglycerol--glycerol-3-phosphate 3-phosphatidyltransferase synthesizes phosphatidylglycerophosphate (PGP). Sixth, phosphatidylglycerophosphatase and protein-tyrosine phosphatase dephosphorylates PGP to form phosphatidylglycerol (PG). Last, cardiolipin synthase catalyzes the synthesis of cardiolipin by transferring a phosphatidyl group from a second CDP-diacylglycerol to PG. It requires a divalent metal cation cofactor.

References:
PMID 3027100, PMID 3755721, PMID 3015943, PMID 1721057, PMID 16682971, PMID 16141072